Path2Models BMID000000141645: genome-scale metabolic model of Lactobacillus casei (strain ATCC 334)
Generated automatically from KEGG and MetaCyc with the SuBliMinaL Toolbox for the Path2Models project (PMID 24180668). The file also holds 1411 placeholder transport steps without genes, one for each metabolite, which are not listed.

The model has 1377 reactions, 2762 metabolites and 1105 genes. Metabolites by compartment: intracellular 1365, extracellular 1364, biomass 33.
The model assigns no subsystems; reactions are grouped by the KEGG pathway of their KEGG reaction, so a group may be only a fragment of its pathway. Arrows are two-way because the pipeline did not curate directions.

Subsystems (reactions, genes):
- Reactions with no subsystem: 520, 348
- Purine metabolism: 76, 118
- Pyrimidine metabolism: 73, 73
- Fatty acid biosynthesis: 48, 15
- Glycolysis / Gluconeogenesis: 45, 84
- Pyruvate metabolism: 39, 64
- Amino sugar and nucleotide sugar metabolism: 33, 56
- Galactose metabolism: 33, 49
- Arginine and proline metabolism: 32, 43
- Pentose phosphate pathway: 30, 50
- Cysteine and methionine metabolism: 30, 36
- Alanine, aspartate and glutamate metabolism: 28, 45
- One carbon pool by folate: 28, 21
- Starch and sucrose metabolism: 27, 32
- Aminoacyl-tRNA biosynthesis: 27, 51
- Phenylalanine, tyrosine and tryptophan biosynthesis: 23, 22
- Terpenoid backbone biosynthesis: 22, 26
- Carbon fixation in photosynthetic organisms: 21, 37
- Valine, leucine and isoleucine degradation: 21, 15
- Carbon fixation pathways in prokaryotes: 21, 42
- Pantothenate and CoA biosynthesis: 21, 18
- Fructose and mannose metabolism: 20, 47
- Citrate cycle (TCA cycle): 20, 23
- Glycine, serine and threonine metabolism: 19, 47
- Butanoate metabolism: 19, 22
- Methane metabolism: 18, 54
- Glycerophospholipid metabolism: 18, 29
- Lysine biosynthesis: 17, 28
- Glyoxylate and dicarboxylate metabolism: 16, 19
- Nicotinate and nicotinamide metabolism: 16, 19
- Peptidoglycan biosynthesis: 15, 22
- Histidine metabolism: 15, 28
- Glutathione metabolism: 12, 17
- Tyrosine metabolism: 12, 15
- Valine, leucine and isoleucine biosynthesis: 12, 6
- Folate biosynthesis: 12, 7
- Thiamine metabolism: 12, 13
- Glycerolipid metabolism: 11, 28
- Selenocompound metabolism: 9, 14
- Vitamin B6 metabolism: 9, 3
- Biosynthesis of unsaturated fatty acids: 8, 8
- Propanoate metabolism: 8, 14
- Cyanoamino acid metabolism: 8, 12
- Biotin metabolism: 8, 7
- Porphyrin and chlorophyll metabolism: 8, 7
- Pentose and glucuronate interconversions: 7, 14
- Benzoate degradation: 7, 9
- Tryptophan metabolism: 7, 11
- Nitrogen metabolism: 7, 12
- Phenylalanine metabolism: 7, 10
- Streptomycin biosynthesis: 7, 13
- Fatty acid degradation: 6, 7
- D-Glutamine and D-glutamate metabolism: 6, 13
- Ascorbate and aldarate metabolism: 5, 13
- Lysine degradation: 5, 5
- Tropane, piperidine and pyridine alkaloid biosynthesis: 5, 8
- Aminobenzoate degradation: 5, 6
- Inositol phosphate metabolism: 4, 5
- Synthesis and degradation of ketone bodies: 4, 3
- Taurine and hypotaurine metabolism: 4, 11
- Polyketide sugar unit biosynthesis: 4, 10
- Riboflavin metabolism: 4, 3
- beta-Alanine metabolism: 4, 2
- Ubiquinone and other terpenoid-quinone biosynthesis: 3, 4
- Sulfur metabolism: 3, 3
- Glucosinolate biosynthesis: 3, 2
- D-Alanine metabolism: 3, 8
- Polycyclic aromatic hydrocarbon degradation: 3, 3
- Chloroalkane and chloroalkene degradation: 3, 3
- Fatty acid elongation: 2, 2
- C5-Branched dibasic acid metabolism: 2, 4
- Isoquinoline alkaloid biosynthesis: 2, 3
- Styrene degradation: 2, 6
- Dioxin degradation: 2, 3
- Xylene degradation: 2, 3
- Butirosin and neomycin biosynthesis: 2, 2
- Arachidonic acid metabolism: 2, 1
- Naphthalene degradation: 2, 2
- Lipoic acid metabolism: 2, 3
- Primary bile acid biosynthesis: 2, 1
- Glycosphingolipid biosynthesis - ganglio series: 2, 1
- Retinol metabolism: 2, 1
- Glycosaminoglycan degradation: 2, 1
- Phenylpropanoid biosynthesis: 2, 1
- alpha-Linolenic acid metabolism: 2, 2
- Novobiocin biosynthesis: 1, 3
- Benzoxazinoid biosynthesis: 1, 3
- Biosynthesis of vancomycin group antibiotics: 1, 4
- Tetracycline biosynthesis: 1, 4
- Aflatoxin biosynthesis: 1, 4
- Zeatin biosynthesis: 1, 1
- N-Glycan biosynthesis: 1, 1
- Phosphonate and phosphinate metabolism: 1, 1
- Penicillin and cephalosporin biosynthesis: 1, 1
- Ethylbenzene degradation: 1, 3
- Bisphenol degradation: 1, 1
- Sesquiterpenoid and triterpenoid biosynthesis: 1, 0
- Insect hormone biosynthesis: 1, 0
- D-Arginine and D-ornithine metabolism: 1, 0
- Biosynthesis of type II polyketide products: 1, 1

Biomass reaction BIOMASS_REACTION: glycine + L-tyrosine zwitterion + L-aspartate(1-) + L-lysinium(1+) + L-threonine zwitterion + L-isoleucine zwitterion + L-leucine zwitterion + L-valine zwitterion + L-argininium(1+) + L-asparagine zwitterion + glutamate(1-) + L-glutamine zwitterion + L-proline + L-histidine zwitterion + L-alanine zwitterion + L-serine + L-cysteine zwitterion + L-methionine zwitterion + L-phenylalanine + L-tryptophan zwitterion + AMP + GMP(3-) + CMP + UMP(2-) + dAMP + dGMP(2-) + dCMP(2-) + dTMP + glycogen + ATP => ADP + phosphate + biomass